SRR9274781.asm1 (Gibbons-Lab/2021_microbiome_course_data): Fatty Acid Degradation
Organism: an organism or community that the file does not name
6 reactions and 9 genes.
The model file names no subsystems; reactions are grouped by the subsystem or pathway that their identifiers have in BiGG, VMH, KEGG or MetaCyc, so a group may be only a fragment of its pathway.

- Crotonoyl-CoA + H+ + NADH => Butanoyl-CoA + NAD+ in the cytosol. Acyl-CoA dehydrogenase (butanoyl-CoA) (EC 1.3.1.44, 1.3.1.9, 1.3.99.2), encoded by k141_675_62.
- H+ + Trans-Hex-2-enoyl-CoA + NADH <=> Hexanoyl-CoA (n-C6:0CoA) + NAD+ in the cytosol. Acyl-CoA dehydrogenase (hexanoyl-CoA) (EC 1.3.1.44), encoded by k141_675_62.
- NAD+ + Octanoyl-CoA (n-C8:0CoA) <=> H+ + NADH + Trans-Oct-2-enoyl-CoA in the cytosol. Acyl-CoA dehydrogenase (octanoyl-CoA) (EC 1.3.99.3), encoded by k141_675_62.
- ATP + CoA + Tetradecanoate (n-C14:0) => AMP + Diphosphate + Tetradecanoyl-CoA (n-C14:0CoA) in the cytosol. Fatty acid  CoA ligase  tetradecanoate, encoded by k141_2664_26 or k141_2708_1 or k141_2995_72 or k141_3333_20 or k141_3449_64 or k141_3701_104 or k141_4195_2.
- NAD+ + Tetradecanoyl-CoA (n-C14:0CoA) <=> H+ + NADH + Trans-Tetradec-2-enoyl-CoA in the cytosol. Acyl-CoA dehydrogenase (tetradecanoyl-CoA) (EC 1.3.99.3), encoded by k141_675_62.
- (S)-3-Hydroxybutanoyl-CoA + 4 H+ => Crotonyl-CoA + H2O in the cytosol. HBCH, encoded by k141_1855_127.